A KEGG organism pathway
Organism: Ruegeria sp. YS9 (Prokaryotes > Bacteria > Alphaproteobacteria > Ruegeria)
Projected from a reference pathway through KEGG orthologs, so not all of it need apply to this organism.
Only part of this genome's gene assignments is listed here.

[Reactions]
* L-Glutamate => L-Glutamyl 5-phosphate. ATP + L-Glutamate <=> ADP + L-Glutamyl 5-phosphate (R00239, EC 2.7.2.11). Catalysed by glutamate 5-kinase: proB (NOR97_07470).

Name of this pathway: Carbapenem biosynthesis - Ruegeria sp. YS9
KEGG pathway ruy00332
Class: Metabolism > Biosynthesis of other secondary metabolites
